# Metabolic pathways - Streptomyces sp. WP-1 (part 4 of 5)
KEGG pathway strw01100
Organism: Streptomyces sp. WP-1 (Prokaryotes > Bacteria > Actinomycetota > Streptomyces)
Derived from the reference map by orthology, which does not show that the pathway is active here.
Only part of this genome's gene assignments is listed here.

[Further reactions]
- Pyruvate <=> L-Alanine. L-Alanine + 2-Oxoglutarate <=> Pyruvate + L-Glutamate (R00258, EC 2.6.1.2). Catalysed by alanine-synthesizing transaminase: QHG49_07565.
- (6Z,9Z,12Z,15Z,18Z,21Z)-Tetracosahexaenoyl-CoA => (2E,6Z,9Z,12Z,15Z,18Z,21Z)-Tetracosaheptaenoyl-CoA. (6Z,9Z,12Z,15Z,18Z,21Z)-Tetracosahexaenoyl-CoA + Oxygen <=> (2E,6Z,9Z,12Z,15Z,18Z,21Z)-Tetracosaheptaenoyl-CoA + Hydrogen peroxide (R07934, EC 1.3.3.6). Catalysed by acyl-CoA oxidase: QHG49_09875.
- (6Z,9Z,12Z,15Z,18Z)-Tetracosapentaenoyl-CoA => (2E,6Z,9Z,12Z,15Z,18Z)-Tetracosahexaenoyl-CoA. (6Z,9Z,12Z,15Z,18Z)-Tetracosapentaenoyl-CoA + Oxygen <=> (2E,6Z,9Z,12Z,15Z,18Z)-Tetracosahexaenoyl-CoA + Hydrogen peroxide (R07950, EC 1.3.3.6). Catalysed by acyl-CoA oxidase: QHG49_09875.
- Indoleglycerol phosphate <=> Indole. Indoleglycerol phosphate <=> Indole + D-Glyceraldehyde 3-phosphate (R02340, EC 4.2.1.20). Catalysed by tryptophan synthase alpha chain: trpA (QHG49_26000).
- 2-Dehydro-3-deoxy-D-arabino-heptonate 7-phosphate <=> 3-Dehydroquinate. 2-Dehydro-3-deoxy-D-arabino-heptonate 7-phosphate <=> 3-Dehydroquinate + Orthophosphate (R03083, EC 4.2.3.4). Catalysed by 3-dehydroquinate synthase: aroB (QHG49_28740).
- 3-Dehydroquinate <=> 3-Dehydroshikimate. 3-Dehydroquinate <=> 3-Dehydroshikimate + H2O (R03084, EC 4.2.1.10). Catalysed by 3-dehydroquinate dehydratase II: aroQ (QHG49_26440).
- Shikimate 3-phosphate <=> 5-O-(1-Carboxyvinyl)-3-phosphoshikimate. Phosphoenolpyruvate + Shikimate 3-phosphate <=> Orthophosphate + 5-O-(1-Carboxyvinyl)-3-phosphoshikimate (R03460, EC 2.5.1.19). Catalysed by 3-phosphoshikimate 1-carboxyvinyltransferase: aroA (QHG49_12510).
- 5-O-(1-Carboxyvinyl)-3-phosphoshikimate <=> Chorismate. 5-O-(1-Carboxyvinyl)-3-phosphoshikimate <=> Chorismate + Orthophosphate (R01714, EC 4.2.3.5). Catalysed by chorismate synthase: aroC (QHG49_28730).
- Acetyl phosphate <=> Acetyl-CoA. Acetyl-CoA + Orthophosphate <=> CoA + Acetyl phosphate (R00230, EC 2.3.1.8). Catalysed by phosphate acetyltransferase: pta (QHG49_11550).
- 2-Oxo-3-hydroxy-4-phosphobutanoate <=> O-Phospho-4-hydroxy-L-threonine. O-Phospho-4-hydroxy-L-threonine + 2-Oxoglutarate <=> 2-Oxo-3-hydroxy-4-phosphobutanoate + L-Glutamate (R05085, EC 2.6.1.52). Catalysed by phosphoserine aminotransferase: serC.
- L-4-Hydroxyphenylglycine + L-Arginine + L-Serine <=> Nocardicin G. 5 ATP + 3 L-4-Hydroxyphenylglycine + L-Arginine + L-Serine + H2O <=> 5 AMP + 5 Diphosphate + Nocardicin G + L-4-Hydroxyphenylglycyl-L-arginine (R10880). Catalysed by MbtH protein: QHG49_09130.
- 2-Dehydro-3-deoxy-6-phospho-D-gluconate <=> D-Glyceraldehyde 3-phosphate + Pyruvate (R05605, EC 4.1.2.14). Catalysed by 2-dehydro-3-deoxyphosphogluconate aldolase / (4S)-4-hydroxy-2-oxoglutarate aldolase: eda (QHG49_24605).
- O-Phospho-L-serine <=> N-[(2S)-2-Amino-2-carboxyethyl]-L-glutamate. O-Phospho-L-serine + L-Glutamate <=> N-[(2S)-2-Amino-2-carboxyethyl]-L-glutamate + Orthophosphate (R11705, EC 2.5.1.140). Catalysed by N-(2-amino-2-carboxyethyl)-L-glutamate synthase: sbnA (QHG49_30260).
- L-Lysine <=> Cadaverine. L-Lysine <=> Cadaverine + CO2 (R00462, EC 4.1.1.18). Catalysed by lysine decarboxylase: desA (QHG49_22310).
- Thiamin monophosphate <=> Thiamine. Thiamin monophosphate + H2O <=> Thiamine + Orthophosphate (R02135, EC 3.1.3.100). Catalysed by ribosome biogenesis GTPase / thiamine phosphate phosphatase: rsgA (QHG49_07835), rsgA (QHG49_12515).
- 2-trans,6-trans-Farnesal <=> Farnesoic acid. 2-trans,6-trans-Farnesal + NAD+ + H2O <=> Farnesoic acid + NADH + H+ (R08146, EC 1.2.1.3). Catalysed by aldehyde dehydrogenase (NAD+): QHG49_24480.
- 5,6-Dihydrouracil <=> 3-Ureidopropionate. 5,6-Dihydrouracil + H2O <=> 3-Ureidopropionate (R02269, EC 3.5.2.2). Catalysed by dihydropyrimidinase: hydA (QHG49_07175).
- (R)-5,6-Dihydrothymine <=> (R)-3-Ureidoisobutyrate. (R)-5,6-Dihydrothymine + H2O <=> (R)-3-Ureidoisobutyrate (R03055, EC 3.5.2.2). Catalysed by dihydropyrimidinase: hydA.
- Orotate + 5-Phospho-alpha-D-ribose 1-diphosphate <=> Orotidine 5'-phosphate. Orotidine 5'-phosphate + Diphosphate <=> Orotate + 5-Phospho-alpha-D-ribose 1-diphosphate (R01870, EC 2.4.2.10). Catalysed by orotate phosphoribosyltransferase: pyrE (QHG49_16590).
- Orotidine 5'-phosphate <=> UMP. Orotidine 5'-phosphate <=> UMP + CO2 (R00965, EC 4.1.1.23). Catalysed by orotidine-5'-phosphate decarboxylase: pyrF (QHG49_28805).
- L-Histidine <=> Urocanate. L-Histidine <=> Urocanate + Ammonia (R01168, EC 4.3.1.3). Catalysed by histidine ammonia-lyase: hutH (QHG49_13590).
- 4-Imidazolone-5-propanoate <=> N-Formimino-L-glutamate. 4-Imidazolone-5-propanoate + H2O <=> N-Formimino-L-glutamate (R02288, EC 3.5.2.7). Catalysed by imidazolonepropionase: hutI (QHG49_21075).
- (2S)-2-Phospholactate <=> (2S)-Lactyl-2-diphospho-5'-guanosine. (2S)-2-Phospholactate + GTP <=> (2S)-Lactyl-2-diphospho-5'-guanosine + Diphosphate (R09397, EC 2.7.7.68). Catalysed by 2-phospho-L-lactate/phosphoenolpyruvate guanylyltransferase: cofC (QHG49_10825).
- (2S)-Lactyl-2-diphospho-5'-guanosine + 7,8-Didemethyl-8-hydroxy-5-deazariboflavin <=> Coenzyme F420-0. 7,8-Didemethyl-8-hydroxy-5-deazariboflavin + (2S)-Lactyl-2-diphospho-5'-guanosine <=> Coenzyme F420-0 + GMP (R09398, EC 2.7.8.28). Catalysed by LPPG:FO 2-phospho-L-lactate transferase: cofD (QHG49_21235).
- 7,8-Diaminononanoate <=> Dethiobiotin. ATP + 7,8-Diaminononanoate + CO2 <=> ADP + Orthophosphate + Dethiobiotin (R03182, EC 6.3.3.3). Catalysed by dethiobiotin synthetase: bioD (QHG49_29920).
- Dethiobiotin <=> Biotin. Dethiobiotin + Sulfur donor + 2 S-Adenosyl-L-methionine + 2 e- + 2 H+ <=> Biotin + 2 L-Methionine + 2 5'-Deoxyadenosine (R01078, EC 2.8.1.6). Catalysed by biotin synthase: bioB (QHG49_29930).
- 1-(2-Carboxyphenylamino)-1-deoxy-D-ribulose 5-phosphate <=> Indoleglycerol phosphate. 1-(2-Carboxyphenylamino)-1-deoxy-D-ribulose 5-phosphate <=> Indoleglycerol phosphate + CO2 + H2O (R03508, EC 4.1.1.48). Catalysed by indole-3-glycerol phosphate synthase: trpC (QHG49_25985).
- Indoleglycerol phosphate <=> L-Tryptophan. L-Serine + Indoleglycerol phosphate <=> L-Tryptophan + D-Glyceraldehyde 3-phosphate + H2O (R02722, EC 4.2.1.20). Catalysed by tryptophan synthase alpha chain: trpA.
- L-2-Aminoadipate <=> LysW-gamma-L-alpha-aminoadipate. L-2-Aminoadipate + alpha-Aminoadipate carrier protein LysW + ATP <=> LysW-gamma-L-alpha-aminoadipate + ADP + Orthophosphate (R09775, EC 6.3.2.43). Catalysed by [lysine-biosynthesis-protein LysW]---L-2-aminoadipate ligase: QHG49_20975.
- LysW-gamma-L-alpha-aminoadipyl 6-phosphate <=> LysW-gamma-L-alpha-aminoadipate 6-semialdehyde. LysW-gamma-L-alpha-aminoadipyl 6-phosphate + NADPH + H+ <=> LysW-gamma-L-alpha-aminoadipate 6-semialdehyde + NADP+ + Orthophosphate (R09777, EC 1.2.1.103). Catalysed by [amino group carrier protein]-6-phospho-L-2-aminoadipate/5-phospho-L-glutamate reductase: argC (QHG49_20980).
- L-2,4-Diaminobutanoate <=> N(gamma)-Acetyldiaminobutyrate. L-2,4-Diaminobutanoate + Acetyl-CoA <=> N(gamma)-Acetyldiaminobutyrate + CoA (R06978, EC 2.3.1.178). Catalysed by L-2,4-diaminobutyric acid acetyltransferase: ectA (QHG49_26795).
- Sedoheptulose 7-phosphate <=> D-glycero-beta-D-manno-Heptose 7-phosphate (R05645, EC 5.3.1.28). Catalysed by D-sedoheptulose 7-phosphate isomerase: QHG49_31555.
- D-glycero-beta-D-manno-Heptose 1,7-bisphosphate <=> D-glycero-beta-D-manno-Heptose 1-phosphate. D-glycero-beta-D-manno-Heptose 1,7-bisphosphate + H2O <=> D-glycero-beta-D-manno-Heptose 1-phosphate + Orthophosphate (R05647, EC 3.1.3.82). Catalysed by D-glycero-D-manno-heptose 1,7-bisphosphate phosphatase: QHG49_31535.
- Propanoyl-CoA <=> Propenoyl-CoA. Propanoyl-CoA + Oxygen <=> Propenoyl-CoA + Hydrogen peroxide (R12356, EC 1.3.3.6). Catalysed by acyl-CoA oxidase: QHG49_09875.
- 3-Oxopropanoate <=> Acetyl-CoA. 3-Oxopropanoate + CoA + NAD+ <=> Acetyl-CoA + CO2 + NADH + H+ (R00705, EC 1.2.1.18, 1.2.1.27). Catalysed by malonate-semialdehyde dehydrogenase (acetylating) / methylmalonate-semialdehyde dehydrogenase: mmsA (QHG49_22570).
- 3-Oxopropanoate <=> Acetyl-CoA. 3-Oxopropanoate + CoA + NADP+ <=> Acetyl-CoA + CO2 + NADPH + H+ (R00706, EC 1.2.1.18). Catalysed by malonate-semialdehyde dehydrogenase (acetylating) / methylmalonate-semialdehyde dehydrogenase: mmsA.
- O-Phospho-L-homoserine <=> L-Threonine. O-Phospho-L-homoserine + H2O <=> L-Threonine + Orthophosphate (R01466, EC 4.2.3.1). Catalysed by threonine synthase: thrC (QHG49_11860), thrC (QHG49_19455).
- LysW-L-glutamyl 5-phosphate <=> LysW-L-glutamate 5-semialdehyde. LysW-L-glutamyl 5-phosphate + NADPH + H+ <=> LysW-L-glutamate 5-semialdehyde + NADP+ + Orthophosphate (R10931, EC 1.2.1.106). Catalysed by [amino group carrier protein]-6-phospho-L-2-aminoadipate/5-phospho-L-glutamate reductase: argC.
- Acetoacetate <=> (R)-3-Hydroxybutanoate. (R)-3-Hydroxybutanoate + NAD+ <=> Acetoacetate + NADH + H+ (R01361, EC 1.1.1.30). Catalysed by 3-hydroxybutyrate dehydrogenase: QHG49_31130.
- GTP <=> (8S)-3',8-Cyclo-7,8-dihydroguanosine 5'-triphosphate. GTP + S-Adenosyl-L-methionine + Reduced acceptor <=> (8S)-3',8-Cyclo-7,8-dihydroguanosine 5'-triphosphate + 5'-Deoxyadenosine + L-Methionine + Acceptor (R09394, EC 4.1.99.22). Catalysed by GTP 3',8-cyclase: moaA (QHG49_27030).
- (8S)-3',8-Cyclo-7,8-dihydroguanosine 5'-triphosphate <=> Precursor Z. (8S)-3',8-Cyclo-7,8-dihydroguanosine 5'-triphosphate + H2O <=> Precursor Z + Diphosphate (R11372, EC 4.6.1.17). Catalysed by cyclic pyranopterin monophosphate synthase: moaC (QHG49_20375).
- 3-Aminopropanal <=> beta-Alanine. 3-Aminopropanal + NAD+ + H2O <=> beta-Alanine + NADH + H+ (R00904, EC 1.2.1.3). Catalysed by aldehyde dehydrogenase (NAD+): QHG49_24480.
- 8-Amino-7-(carboxyamino)nonanoate <=> Dethiobiotin. 8-Amino-7-(carboxyamino)nonanoate + ATP <=> Dethiobiotin + ADP + Orthophosphate (R12934, EC 6.3.3.3). Catalysed by dethiobiotin synthetase: bioD.
- N4-Acetylaminobutanal <=> 4-Acetamidobutanoate. N4-Acetylaminobutanal + NAD+ + H2O <=> 4-Acetamidobutanoate + NADH + H+ (R05050, EC 1.2.1.3). Catalysed by aldehyde dehydrogenase (NAD+): QHG49_24480.
- 2,5-Dioxopentanoate <=> 2-Oxoglutarate. 2,5-Dioxopentanoate + NADP+ + H2O <=> 2-Oxoglutarate + NADPH + H+ (R00264, EC 1.2.1.3). Catalysed by aldehyde dehydrogenase (NAD+): QHG49_24480.
- (S)-1-Pyrroline-5-carboxylate <=> L-Proline. L-Proline + NAD+ <=> (S)-1-Pyrroline-5-carboxylate + NADH + H+ (R01248, EC 1.5.1.2). Catalysed by pyrroline-5-carboxylate reductase: proC.
- CDP-diacylglycerol <=> Phosphatidylserine. CDP-diacylglycerol + L-Serine <=> CMP + Phosphatidylserine (R01800, EC 2.7.8.8). Catalysed by CDP-diacylglycerol---serine O-phosphatidyltransferase: pssA (QHG49_06975).
- L-Arogenate <=> L-Phenylalanine. L-Arogenate <=> L-Phenylalanine + H2O + CO2 (R00691, EC 4.2.1.51). Catalysed by prephenate dehydratase: pheA.
- L-Glutamate 5-semialdehyde <=> L-Glutamate. L-Glutamate 5-semialdehyde + NADP+ + H2O <=> L-Glutamate + NADPH + H+ (R13148, EC 1.2.1.88). Catalysed by 1-pyrroline-5-carboxylate dehydrogenase: pruA (QHG49_11060).
- Betaine aldehyde <=> Betaine. Betaine aldehyde + NAD+ + H2O <=> Betaine + NADH + 2 H+ (R02565, EC 1.2.1.8). Catalysed by betaine-aldehyde dehydrogenase: QHG49_10450.
- Betaine aldehyde <=> Betaine. Betaine aldehyde + NADP+ + H2O <=> Betaine + NADPH + 2 H+ (R02566, EC 1.2.1.8). Catalysed by betaine-aldehyde dehydrogenase: QHG49_10450.
- Ubiquinone + NADH + H+ => Ubiquinol + NAD+. Ubiquinone + NADH + H+ + 4 H+ <=> Ubiquinol + NAD+ + 4 H+ (R11945, EC 7.1.1.2). Catalysed by NADH-quinone oxidoreductase subunit E: nuoE (QHG49_15120); NADH-quinone oxidoreductase subunit F: nuoF (QHG49_15115); NADH-quinone oxidoreductase subunit J: QHG49_15095; NADH-quinone oxidoreductase subunit K: nuoK (QHG49_14935), nuoK (QHG49_15090); NADH-quinone oxidoreductase subunit N: nuoN (QHG49_15075).
- D-Ribose 5-phosphate + D-Glyceraldehyde 3-phosphate + L-Glutamine <=> Pyridoxal phosphate. D-Ribose 5-phosphate + D-Glyceraldehyde 3-phosphate + L-Glutamine <=> Pyridoxal phosphate + L-Glutamate + 3 H2O + Orthophosphate (R10089, EC 4.3.3.6). Catalysed by pyridoxal 5'-phosphate synthase pdxS subunit: pdxS (QHG49_28605); pyridoxal 5'-phosphate synthase pdxT subunit: pdxT (QHG49_28610).
- 2-Oxoadipate <=> Glutaryl-CoA. 2-Oxoadipate + CoA + NAD+ <=> Glutaryl-CoA + CO2 + NADH + H+ (R01933, EC 1.2.1.-). Catalysed by dihydrolipoyl dehydrogenase: lpdA.
- 3-Oxostearoyl-[acp] <=> (3R)-3-Hydroxyoctadecanoyl-[acyl-carrier protein]. 3-Oxostearoyl-[acp] + NADPH + H+ <=> (3R)-3-Hydroxyoctadecanoyl-[acyl-carrier protein] + NADP+ (R07763, EC 1.1.1.100). Catalysed by 3-oxoacyl-[acyl-carrier protein] reductase: fabG.
- CoA <=> Acyl-carrier protein. CoA + Apo-[acyl-carrier protein] <=> Adenosine 3',5'-bisphosphate + Acyl-carrier protein (R01625, EC 2.7.8.-). Catalysed by 4'-phosphopantetheinyl transferase: QHG49_03915.
- Acetoacetyl-CoA <=> Acetoacetate. ATP + Acetoacetate + CoA <=> AMP + Diphosphate + Acetoacetyl-CoA (R01357, EC 6.2.1.16). Catalysed by acetoacetyl-CoA synthetase: QHG49_29295.
- Butanoyl-CoA <=> Crotonoyl-CoA. Butanoyl-CoA + NADP+ <=> Crotonoyl-CoA + NADPH + H+ (R09738, EC 1.3.1.86). Catalysed by crotonyl-CoA reductase: ccrA (QHG49_06945).
- 3-Oxopropanoate <=> beta-Alanine. beta-Alanine + 2-Oxoglutarate <=> 3-Oxopropanoate + L-Glutamate (R00908, EC 2.6.1.19). Catalysed by 4-aminobutyrate aminotransferase / (S)-3-amino-2-methylpropionate transaminase / 5-aminovalerate transaminase: gabT.
- Propanoyl-CoA <=> Propanoyl phosphate. Propanoyl-CoA + Orthophosphate <=> Propanoyl phosphate + CoA (R00921, EC 2.3.1.8). Catalysed by phosphate acetyltransferase: pta.
- Fumarate <=> L-Aspartate. L-Aspartate <=> Fumarate + Ammonia (R00490, EC 4.3.1.1). Catalysed by aspartate ammonia-lyase: aspA (QHG49_31310).
- L-Glutamate <=> L-Glutamine. L-Glutamine + H2O <=> L-Glutamate + Ammonia (R00256, EC 3.5.1.2, 6.3.5.5). Catalysed by carbamoyl-phosphate synthase large subunit: carB; carbamoyl-phosphate synthase small subunit: carA; phosphoribosylformylglycinamidine synthase subunit PurQ / glutaminase: purQ.
- L-Glutamate <=> D-Glutamate (R00260, EC 5.1.1.3). Catalysed by glutamate racemase: QHG49_31105.
- 2-Oxoglutarate <=> L-Glutamate. 2 L-Glutamate + NADP+ <=> L-Glutamine + 2-Oxoglutarate + NADPH + H+ (R00114, EC 1.4.1.13). Catalysed by glutamate synthase (NADPH) large chain: gltB; glutamate synthase (NADPH) small chain: QHG49_26350.
- L-Glutamate <=> (S)-1-Pyrroline-5-carboxylate. (S)-1-Pyrroline-5-carboxylate + NAD+ + 2 H2O <=> L-Glutamate + NADH + H+ (R00707, EC 1.2.1.88). Catalysed by 1-pyrroline-5-carboxylate dehydrogenase: pruA.
- Glyoxylate <=> 2-Hydroxy-3-oxopropanoate. 2 Glyoxylate <=> 2-Hydroxy-3-oxopropanoate + CO2 (R00013, EC 4.1.1.47). Catalysed by tartronate-semialdehyde synthase: gcl (QHG49_07655).
- (4R)-4-Hydroxy-2-oxoglutarate <=> L-erythro-4-Hydroxyglutamate. L-erythro-4-Hydroxyglutamate + 2-Oxoglutarate <=> (4R)-4-Hydroxy-2-oxoglutarate + L-Glutamate (R05052, EC 2.6.1.1). Catalysed by aspartate aminotransferase: QHG49_21005.
- L-erythro-4-Hydroxyglutamate <=> L-1-Pyrroline-3-hydroxy-5-carboxylate. L-1-Pyrroline-3-hydroxy-5-carboxylate + NAD+ + 2 H2O <=> L-erythro-4-Hydroxyglutamate + NADH + H+ (R04444, EC 1.2.1.88). Catalysed by 1-pyrroline-5-carboxylate dehydrogenase: pruA.
- L-erythro-4-Hydroxyglutamate <=> L-1-Pyrroline-3-hydroxy-5-carboxylate. L-1-Pyrroline-3-hydroxy-5-carboxylate + NADP+ + 2 H2O <=> L-erythro-4-Hydroxyglutamate + NADPH + H+ (R04445, EC 1.2.1.88). Catalysed by 1-pyrroline-5-carboxylate dehydrogenase: pruA.
- L-erythro-4-Hydroxyglutamate <=> L-4-Hydroxyglutamate semialdehyde. L-erythro-4-Hydroxyglutamate + NADH + H+ <=> L-4-Hydroxyglutamate semialdehyde + NAD+ + H2O (R05051, EC 1.2.1.88). Catalysed by 1-pyrroline-5-carboxylate dehydrogenase: pruA.
- L-Threonine <=> L-2-Amino-3-oxobutanoic acid. L-Threonine + NAD+ <=> L-2-Amino-3-oxobutanoic acid + NADH + H+ (R01465, EC 1.1.1.103). Catalysed by threonine 3-dehydrogenase: tdh (QHG49_05850).
- Acetaldehyde <=> Acetate. Acetaldehyde + NAD+ + H2O <=> Acetate + NADH + H+ (R00710, EC 1.2.1.3). Catalysed by aldehyde dehydrogenase (NAD+): QHG49_24480.
- Pyruvate <=> L-Cysteine. L-Cysteine + H2O <=> Hydrogen sulfide + Pyruvate + Ammonia (R00782, EC 4.4.1.13). Catalysed by cysteine-S-conjugate beta-lyase: QHG49_32230.
- L-Cystine <=> Thiocysteine. L-Cystine + H2O <=> Pyruvate + Ammonia + Thiocysteine (R02408, EC 4.4.1.13). Catalysed by cysteine-S-conjugate beta-lyase: QHG49_32230.
- L-Cysteate <=> 3-Sulfopyruvate. L-Cysteate + 2-Oxoglutarate <=> 3-Sulfopyruvate + L-Glutamate (R02433, EC 2.6.1.1). Catalysed by aspartate aminotransferase: QHG49_21005.
- Pyruvate <=> Mercaptopyruvate. Mercaptopyruvate + Thioredoxin <=> Hydrogen sulfide + Pyruvate + Thioredoxin disulfide (R03105, EC 2.8.1.2). Catalysed by thiosulfate/3-mercaptopyruvate sulfurtransferase: QHG49_09450, QHG49_18935.
- 3-Sulfinylpyruvate <=> 3-Sulfino-L-alanine. 3-Sulfino-L-alanine + 2-Oxoglutarate <=> 3-Sulfinylpyruvate + L-Glutamate (R02619, EC 2.6.1.1). Catalysed by aspartate aminotransferase: QHG49_21005.
- 3-Sulfino-L-alanine <=> Hypotaurine. 3-Sulfino-L-alanine <=> Hypotaurine + CO2 (R02466, EC 4.1.1.15). Catalysed by glutamate decarboxylase: QHG49_16050.
- Taurine <=> L-Cysteate. L-Cysteate <=> Taurine + CO2 (R01682, EC 4.1.1.15). Catalysed by glutamate decarboxylase: QHG49_16050.
- Mercaptopyruvate <=> L-Cysteine. L-Cysteine + 2-Oxoglutarate <=> Mercaptopyruvate + Glutamate (R00896, EC 2.6.1.1). Catalysed by aspartate aminotransferase: QHG49_21005.
- Phosphoenolpyruvate <=> Pyruvate. Nucleoside triphosphate + Pyruvate <=> NDP + Phosphoenolpyruvate (R02320, EC 2.7.1.40). Catalysed by pyruvate kinase: pyk.
- Phosphoenolpyruvate <=> Enolpyruvoyl-2-diphospho-5'-guanosine. Phosphoenolpyruvate + GTP <=> Enolpyruvoyl-2-diphospho-5'-guanosine + Diphosphate (R12646, EC 2.7.7.105). Catalysed by 2-phospho-L-lactate/phosphoenolpyruvate guanylyltransferase: cofC.
- Enolpyruvoyl-2-diphospho-5'-guanosine <=> Dehydro coenzyme F420-0. Enolpyruvoyl-2-diphospho-5'-guanosine + 7,8-Didemethyl-8-hydroxy-5-deazariboflavin <=> GMP + Dehydro coenzyme F420-0 (R12648, EC 2.7.8.28). Catalysed by LPPG:FO 2-phospho-L-lactate transferase: cofD.
- 2-Oxoglutarate <=> Succinyl-CoA. 2-Oxoglutarate + CoA + NAD+ <=> Succinyl-CoA + CO2 + NADH + H+ (R08549, EC 1.2.1.105). Catalysed by dihydrolipoyl dehydrogenase: lpdA.
- D-Glutamate <=> D-Glutamine. D-Glutamine + H2O <=> D-Glutamate + Ammonia (R01579, EC 3.5.1.2). Catalysed by phosphoribosylformylglycinamidine synthase subunit PurQ / glutaminase: purQ.
- (3S)-Citramalyl-CoA <=> (S)-2-Methylmalate. Succinyl-CoA + (S)-2-Methylmalate <=> Succinate + (3S)-Citramalyl-CoA (R03154, EC 2.8.3.22). Catalysed by itaconate CoA-transferase: QHG49_27595.
- 2-Methylprop-2-enoyl-CoA <=> (S)-3-Hydroxyisobutyryl-CoA. 2-Methylprop-2-enoyl-CoA + H2O <=> (S)-3-Hydroxyisobutyryl-CoA (R04224, EC 4.2.1.17). Catalysed by enoyl-CoA hydratase: QHG49_04875, QHG49_11375.
- (S)-Methylmalonate semialdehyde <=> Propanoyl-CoA. (S)-Methylmalonate semialdehyde + CoA + NAD+ <=> Propanoyl-CoA + CO2 + NADH + H+ (R00935, EC 1.2.1.27). Catalysed by malonate-semialdehyde dehydrogenase (acetylating) / methylmalonate-semialdehyde dehydrogenase: mmsA.
- (S)-Methylmalonate semialdehyde <=> Methylmalonate. (S)-Methylmalonate semialdehyde + NAD+ + H2O <=> Methylmalonate + NADH + H+ (R03869, EC 1.2.1.3). Catalysed by aldehyde dehydrogenase (NAD+): QHG49_24480.
- (S)-Methylmalonate semialdehyde <=> L-3-Aminoisobutanoate. L-3-Aminoisobutanoate + 2-Oxoglutarate <=> (S)-Methylmalonate semialdehyde + L-Glutamate (R04188, EC 2.6.1.22). Catalysed by 4-aminobutyrate aminotransferase / (S)-3-amino-2-methylpropionate transaminase / 5-aminovalerate transaminase: gabT.
- Phenylpyruvate <=> 2-Hydroxyphenylacetate. Phenylpyruvate + Oxygen <=> 2-Hydroxyphenylacetate + CO2 (R01372, EC 1.13.11.27). Catalysed by 4-hydroxyphenylpyruvate dioxygenase: hppD.
- 2-Phenylacetamide <=> Phenylacetic acid. 2-Phenylacetamide + H2O <=> Phenylacetic acid + Ammonia (R02540, EC 3.5.1.4). Catalysed by amidase: QHG49_04470.
- Maleylpyruvate <=> 3-Fumarylpyruvate (R03868, EC 5.2.1.4). Catalysed by maleylpyruvate isomerase: QHG49_30885.
- L-Phenylalanine <=> 2-Phenylacetamide. L-Phenylalanine + Oxygen <=> 2-Phenylacetamide + CO2 (R00698, EC 1.11.1.21). Catalysed by catalase-peroxidase: katG (QHG49_02200).
- 4-Coumaryl alcohol <=> p-Hydroxyphenyl lignin (R04007, EC 1.11.1.21). Catalysed by catalase-peroxidase: katG.
- Coniferyl alcohol <=> Guaiacyl lignin (R02596, EC 1.11.1.21). Catalysed by catalase-peroxidase: katG.
- Sinapyl alcohol <=> Syringyl lignin (R03919, EC 1.11.1.21). Catalysed by catalase-peroxidase: katG.
- Itaconate <=> Itaconyl-CoA. ATP + Itaconate + CoA <=> ADP + Orthophosphate + Itaconyl-CoA (R02404, EC 6.2.1.5). Catalysed by succinyl-CoA synthetase alpha subunit: sucD; succinyl-CoA synthetase beta subunit: sucC.
- Itaconate <=> Itaconyl-CoA. Succinyl-CoA + Itaconate <=> Succinate + Itaconyl-CoA (R02407, EC 2.8.3.-). Catalysed by itaconate CoA-transferase: QHG49_27595.
- 2-Deoxy-5-keto-D-gluconic acid 6-phosphate <=> 2-Deoxy-5-keto-D-gluconic acid. 2-Deoxy-5-keto-D-gluconic acid + ATP <=> 2-Deoxy-5-keto-D-gluconic acid 6-phosphate + ADP (R05661, EC 2.7.1.92). Catalysed by 5-dehydro-2-deoxygluconokinase: iolC (QHG49_22550).
- D-Fructose 6-phosphate <=> D-Fructose 1,6-bisphosphate. Diphosphate + D-Fructose 6-phosphate <=> Orthophosphate + D-Fructose 1,6-bisphosphate (R00764, EC 2.7.1.90). Catalysed by ATP-dependent phosphofructokinase / diphosphate-dependent phosphofructokinase: QHG49_11545.
- GTP <=> Guanosine 3'-diphosphate 5'-triphosphate. ATP + GTP <=> AMP + Guanosine 3'-diphosphate 5'-triphosphate (R00429, EC 2.7.6.5). Catalysed by GTP diphosphokinase / guanosine-3',5'-bis(diphosphate) 3'-diphosphatase: QHG49_09735, QHG49_28655.
- Guanosine 3',5'-bis(diphosphate) <=> GDP. Guanosine 3',5'-bis(diphosphate) + H2O <=> GDP + Diphosphate (R00336, EC 3.1.7.2). Catalysed by GTP diphosphokinase / guanosine-3',5'-bis(diphosphate) 3'-diphosphatase: QHG49_09735, QHG49_28655.
- GDP <=> GTP. GTP + Pyruvate <=> GDP + Phosphoenolpyruvate (R00430, EC 2.7.1.40). Catalysed by pyruvate kinase: pyk.
- Guanine <=> GMP. GMP + Diphosphate <=> Guanine + 5-Phospho-alpha-D-ribose 1-diphosphate (R01229, EC 2.4.2.8). Catalysed by hypoxanthine phosphoribosyltransferase: hpt (QHG49_16010).
- Xanthine <=> Xanthosine 5'-phosphate. Xanthosine 5'-phosphate + Diphosphate <=> Xanthine + 5-Phospho-alpha-D-ribose 1-diphosphate (R02142, EC 2.4.2.8). Catalysed by hypoxanthine phosphoribosyltransferase: hpt.
- Xanthosine 5'-phosphate <=> Xanthosine. Xanthosine 5'-phosphate + H2O <=> Xanthosine + Orthophosphate (R02719, EC 3.1.3.5). Catalysed by 5'-nucleotidase: QHG49_22085.
- dGTP <=> dGMP. dGTP + H2O <=> dGMP + Diphosphate (R01855, EC 3.6.1.-). Catalysed by XTP/dITP diphosphohydrolase: rdgB (QHG49_21910).
- Deoxyguanosine <=> dGMP. dGMP + H2O <=> Deoxyguanosine + Orthophosphate (R01968, EC 3.1.3.5). Catalysed by 5'-nucleotidase: QHG49_22085.
- Tetrahydrofolate <=> 10-Formyltetrahydrofolate. 10-Formyltetrahydrofolate + H2O <=> Formate + Tetrahydrofolate (R00944, EC 3.5.1.10). Catalysed by formyltetrahydrofolate deformylase: purU (QHG49_19845).
- Tetrahydrofolate <=> 5,10-Methenyltetrahydrofolate. 5'-Phosphoribosylglycinamide + 5,10-Methenyltetrahydrofolate + H2O <=> 5'-Phosphoribosyl-N-formylglycinamide + Tetrahydrofolate (R04326, EC 2.1.2.2). Catalysed by phosphoribosylglycinamide formyltransferase 1: purN.
- Thiosulfate <=> Sulfite. Thiosulfate + Cyanide ion <=> Sulfite + Thiocyanate (R01931, EC 2.8.1.1). Catalysed by thiosulfate/3-mercaptopyruvate sulfurtransferase: QHG49_09450, QHG49_18935.
- Adenosine <=> Adenine. Adenosine + Orthophosphate <=> Adenine + alpha-D-Ribose 1-phosphate (R01561, EC 2.4.2.1). Catalysed by purine-nucleoside/S-methyl-5'-thioadenosine phosphorylase / adenosine deaminase: pgeF.
- AMP <=> Adenine. AMP + Diphosphate <=> Adenine + 5-Phospho-alpha-D-ribose 1-diphosphate (R00190, EC 2.4.2.7). Catalysed by adenine phosphoribosyltransferase: QHG49_28650.
- dATP <=> dADP. dATP + Pyruvate <=> dADP + Phosphoenolpyruvate (R01138, EC 2.7.1.40). Catalysed by pyruvate kinase: pyk.
- dAMP <=> Deoxyadenosine. dAMP + H2O <=> Deoxyadenosine + Orthophosphate (R02088, EC 3.1.3.5). Catalysed by 5'-nucleotidase: QHG49_22085.
- Deoxyadenosine <=> Deoxyinosine. Deoxyadenosine + H2O <=> Deoxyinosine + Ammonia (R02556, EC 3.5.4.4). Catalysed by adenosine deaminase: QHG49_13760.
- Cob(I)yrinate a,c diamide <=> Adenosyl cobyrinate a,c diamide. Cob(I)yrinate a,c diamide + ATP <=> Adenosyl cobyrinate a,c diamide + Triphosphate (R05220, EC 2.5.1.17). Catalysed by cob(I)alamin adenosyltransferase: cobO.
- 1-(5'-Phosphoribosyl)-5-amino-4-imidazolecarboxamide <=> 5-Amino-4-imidazolecarboxyamide. 1-(5'-Phosphoribosyl)-5-amino-4-imidazolecarboxamide + Diphosphate <=> 5-Amino-4-imidazolecarboxyamide + 5-Phospho-alpha-D-ribose 1-diphosphate (R04378, EC 2.4.2.7). Catalysed by adenine phosphoribosyltransferase: QHG49_28650.
- IMP <=> Hypoxanthine. IMP + Diphosphate <=> Hypoxanthine + 5-Phospho-alpha-D-ribose 1-diphosphate (R01132, EC 2.4.2.8). Catalysed by hypoxanthine phosphoribosyltransferase: hpt.
- Dimethylallyl diphosphate <=> tRNA containing 6-isopentenyladenosine. Dimethylallyl diphosphate + tRNA adenine <=> Diphosphate + tRNA containing 6-isopentenyladenosine (R01122, EC 2.5.1.75). Catalysed by tRNA dimethylallyltransferase: miaA (QHG49_09750).
- 3-Methyl-2-oxobutanoic acid <=> L-Valine. L-Valine + Pyruvate <=> 3-Methyl-2-oxobutanoic acid + L-Alanine (R01215, EC 2.6.1.66). Catalysed by alanine-synthesizing transaminase: QHG49_07565.
- 3-Methyl-2-oxobutanoic acid <=> [Dihydrolipoyllysine-residue (2-methylpropanoyl)transferase] S-(2-methylpropanoyl)dihydrolipoyllysine. 3-Methyl-2-oxobutanoic acid + Enzyme N6-(lipoyl)lysine <=> [Dihydrolipoyllysine-residue (2-methylpropanoyl)transferase] S-(2-methylpropanoyl)dihydrolipoyllysine + CO2 (R01701, EC 1.2.4.4). Catalysed by 2-oxoisovalerate dehydrogenase E1 component subunit alpha: pdhA; 2-oxoisovalerate dehydrogenase E1 component subunit beta: QHG49_17275.
- 2-Oxobutanoate <=> 2-(alpha-Hydroxypropyl)thiamine diphosphate. 2-Oxobutanoate + Thiamin diphosphate <=> 2-(alpha-Hydroxypropyl)thiamine diphosphate + CO2 (R10996, EC 1.2.4.4). Catalysed by 2-oxoisovalerate dehydrogenase E1 component subunit alpha: pdhA; 2-oxoisovalerate dehydrogenase E1 component subunit beta: QHG49_17275.
- 2-(alpha-Hydroxypropyl)thiamine diphosphate <=> Enzyme N6-(S-propyldihydrolipoyl)lysine. 2-(alpha-Hydroxypropyl)thiamine diphosphate + Enzyme N6-(lipoyl)lysine <=> Enzyme N6-(S-propyldihydrolipoyl)lysine + Thiamin diphosphate (R10997, EC 1.2.4.4). Catalysed by 2-oxoisovalerate dehydrogenase E1 component subunit alpha: pdhA; 2-oxoisovalerate dehydrogenase E1 component subunit beta: QHG49_17275.
- (S)-3-Methyl-2-oxopentanoic acid <=> [Dihydrolipoyllysine-residue (2-methylpropanoyl)transferase] S-(2-methylbutanoyl)dihydrolipoyllysine. (S)-3-Methyl-2-oxopentanoic acid + Enzyme N6-(lipoyl)lysine <=> [Dihydrolipoyllysine-residue (2-methylpropanoyl)transferase] S-(2-methylbutanoyl)dihydrolipoyllysine + CO2 (R04225, EC 1.2.4.4). Catalysed by 2-oxoisovalerate dehydrogenase E1 component subunit alpha: pdhA; 2-oxoisovalerate dehydrogenase E1 component subunit beta: QHG49_17275.
- alpha-D-Glucose <=> D-Fructose (R00878, EC 5.3.1.5). Catalysed by xylose isomerase: xylA (QHG49_30510).
- D-Fructose 1-phosphate <=> D-Fructose 1,6-bisphosphate. ATP + D-Fructose 1-phosphate <=> ADP + D-Fructose 1,6-bisphosphate (R13203, EC 2.7.1.56). Catalysed by 1-phosphofructokinase: pfkB (QHG49_33945).
- beta-D-Glucose <=> beta-D-Glucose 6-phosphate. ATP + beta-D-Glucose <=> ADP + beta-D-Glucose 6-phosphate (R01600, EC 2.7.1.2). Catalysed by glucokinase: QHG49_30880.
- beta-D-Glucose <=> beta-D-Glucose 6-phosphate. Polyphosphate + beta-D-Glucose <=> Polyphosphate + beta-D-Glucose 6-phosphate (R02187, EC 2.7.1.63). Catalysed by polyphosphate glucokinase: QHG49_13160.
- CMP <=> Cytidine. CMP + H2O <=> Cytidine + Orthophosphate (R00511, EC 3.1.3.5). Catalysed by 5'-nucleotidase: QHG49_22085.
- CDP <=> CMP. ATP + CMP <=> ADP + CDP (R00512, EC 2.7.4.25). Catalysed by CMP/dCMP kinase: cmk (QHG49_27385).
- dCTP <=> dUTP. dCTP + H2O <=> dUTP + Ammonia (R02325, EC 3.5.4.13). Catalysed by dCTP deaminase: dcd (QHG49_16715).
